Fatty acid biosynthesis in an organism or community that the file does not name
Subsystem of gimme_output (diCenzo-GC/Tn-Core), a genome-scale metabolic model of an organism or community that the file does not name. It holds 38 reactions and 37 genes.
The model file names no subsystems; reactions are grouped by the subsystem or pathway that their identifiers have in BiGG, VMH, KEGG or MetaCyc, so a group may be only a fragment of its pathway.

reaction | equation | compartment | EC | gene rule | PMID
rxn05330_c0: (3R)-3-Hydroxybutanoyl-[acyl-carrier-protein] hydro-lyase | D-3-Hydroxyhexanoyl-[acp] <-> H2O + (2E)-Hexenoyl-[acp] | cytosol | 2.3.1.85, 2.3.1.86, 4.2.1.58 | smc02092 or smc00328 | -
rxn05357_c0: Hexanoyl-[acyl-carrier protein]:oxoacyl- and enoyl-reducing and | H+ + NADPH + (2E)-Hexenoyl-[acp] -> NADP + Hexanoyl-ACP | cytosol | 1.3.1.10, 1.3.1.39, 2.3.1.85 | smb20493 | - Closed in the default model.
rxn05350_c0: hexanoyl-[acyl-carrier protein]:malonyl-[acyl-carrier-protein] | H+ + Malonyl-acyl-carrierprotein- + Hexanoyl-ACP -> CO2 + ACP + 3-oxooctanoyl-acp | cytosol | 2.3.1.179, 2.3.1.180, 2.3.1.41 | (smc01785 and (smc00574 or smc04273 or smc04275)) or smc00327 | -
rxn05341_c0: (3R)-3-Hydroxyoctanoyl-[acyl-carrier-protein]:NADP+ oxidoreductase | NADP + (R)-3-Hydroxyoctanoyl-[acyl-carrier protein] <-> H+ + NADPH + 3-oxooctanoyl-acp | cytosol | 1.1.1.100, 2.3.1.85, 2.3.1.86 | smc02522 or smc00778 or smc00264 or smb20871 or sma1629 or sma1398 or smc02037 or smc00372 or smc01157 or smc00136 or smc01571 or sma2019 or smc00572 or smc04391 or smc02041 or smb21474 or sma2165 or sma1367 or smb20210 or smc01991 or sma1629 or smc00268 or smc00880 | -
rxn05345_c0: dodecanoyl-[acyl-carrier-protein]:malonyl-[acyl-carrier-protein] | H+ + Malonyl-acyl-carrierprotein- + Dodecanoyl-ACP <-> CO2 + ACP + 3-oxotetradecanoyl-acp | cytosol | 2.3.1.179, 2.3.1.180, 2.3.1.41 | (smc01785 and (smc00574 or smc04273 or smc04275)) or smc00327 | -
rxn05342_c0: (3R)-3-Hydroxytetradecanoyl-[acyl-carrier-protein]:NADP+ | NADP + HMA <-> H+ + NADPH + 3-oxotetradecanoyl-acp | cytosol | 1.1.1.100, 2.3.1.85, 2.3.1.86 | smc02522 or smc00778 or smc00264 or smb20871 or sma1629 or sma1398 or smc02037 or smc00372 or smc01157 or smc00136 or smc01571 or sma2019 or smc00572 or smc04391 or smc02041 or smb21474 or sma2165 or sma1367 or smb20210 or smc01991 or sma1629 or smc00268 or smc00880 | -
rxn05349_c0: acetyl-CoA:[acyl-carrier-protein] S-acetyltransferase | Acetyl-CoA + ACP <-> CoA + Acetyl-ACP | cytosol | 2.3.1.179, 2.3.1.180, 2.3.1.38 | (smc01785 and (smc00574 or smc04273 or smc04275)) or smc00327 | -
rxn05347_c0: Acyl-[acyl-carrier-protein]:malonyl-[acyl-carrier-protein] | H+ + Malonyl-acyl-carrierprotein- + Acetyl-ACP <-> CO2 + ACP + Acetoacetyl-ACP | cytosol | 2.3.1.179, 2.3.1.180, 2.3.1.41 | (smc01785 and (smc00574 or smc04273 or smc04275)) or smc00327 | -
rxn05339_c0: (3R)-3-Hydroxybutanoyl-[acyl-carrier protein]:NADP+ oxidoreductase | NADP + (R)-3-Hydroxybutanoyl-[acyl-carrier protein] <-> H+ + NADPH + Acetoacetyl-ACP | cytosol | 1.1.1.100, 2.3.1.85, 2.3.1.86 | smc02522 or smc00778 or smc00264 or smb20871 or sma1629 or sma1398 or smc02037 or smc00372 or smc01157 or smc00136 or smc01571 or sma2019 or smc00572 or smc04391 or smc02041 or smb21474 or sma2165 or sma1367 or smb20210 or smc01991 or sma1629 or smc00268 or smc00880 | -
rxn05465: malonyl-ACP:[acyl-carrier-protein] transferase | ACP + Malonyl-CoA <-> CoA + Malonyl-acyl-carrierprotein- | cytosol | 2.3.1.39, 2.3.1.85, 2.3.1.86 | smc00571 | -
rxn05346_c0: butyryl-[acyl-carrier protein]:malonyl-[acyl-carrier-protein] | H+ + Malonyl-acyl-carrierprotein- + Butyryl-ACP -> CO2 + ACP + 3-Oxohexanoyl-[acp] | cytosol | 2.3.1.179, 2.3.1.180, 2.3.1.41 | (smc01785 and (smc00574 or smc04273 or smc04275)) or smc00327 | -
rxn05337_c0: (3R)-3-Hydroxyhexanoyl-[acyl-carrier-protein]:NADP+ oxidoreductase | NADP + D-3-Hydroxyhexanoyl-[acp] <-> H+ + NADPH + 3-Oxohexanoyl-[acp] | cytosol | 1.1.1.100, 2.3.1.85, 2.3.1.86 | smc02522 or smc00778 or smc00264 or smb20871 or sma1629 or sma1398 or smc02037 or smc00372 or smc01157 or smc00136 or smc01571 or sma2019 or smc00572 or smc04391 or smc02041 or smb21474 or sma2165 or sma1367 or smb20210 or smc01991 or sma1629 or smc00268 or smc00880 | -
rxn05348_c0: Decanoyl-[acyl-carrier protein]:malonyl-[acyl-carrier-protein] | H+ + Malonyl-acyl-carrierprotein- + Decanoyl-ACP -> CO2 + ACP + 3-oxododecanoyl-acp | cytosol | 2.3.1.179, 2.3.1.180, 2.3.1.41 | (smc01785 and (smc00574 or smc04273 or smc04275)) or smc00327 | -
rxn05340_c0: (3R)-3-Hydroxydodecanoyl-[acyl-carrier-protein]:NADP+ oxidoreductase | NADP + D-3-Hydroxydodecanoyl-[acp] <-> H+ + NADPH + 3-oxododecanoyl-acp | cytosol | 1.1.1.100, 2.3.1.85, 2.3.1.86 | smc02522 or smc00778 or smc00264 or smb20871 or sma1629 or sma1398 or smc02037 or smc00372 or smc01157 or smc00136 or smc01571 or sma2019 or smc00572 or smc04391 or smc02041 or smb21474 or sma2165 or sma1367 or smb20210 or smc01991 or sma1629 or smc00268 or smc00880 | -
rxn05344_c0: Tetradecanoyl-[acyl-carrier protein]:malonyl-[acyl-carrier-protein] | H+ + Malonyl-acyl-carrierprotein- + Myristoyl-ACP -> CO2 + ACP + 3-oxohexadecanoyl-acp | cytosol | 2.3.1.179, 2.3.1.180, 2.3.1.41 | (smc01785 and (smc00574 or smc04273 or smc04275)) or smc00327 | -
rxn05336_c0: (3R)-3-Hydroxypalmitoyl-[acyl-carrier-protein]:NADP+ oxidoreductase | NADP + R-3-hydroxypalmitoyl-acyl-carrierprotein- <-> H+ + NADPH + 3-oxohexadecanoyl-acp | cytosol | 1.1.1.100, 2.3.1.85, 2.3.1.86 | smc02522 or smc00778 or smc00264 or smb20871 or sma1629 or sma1398 or smc02037 or smc00372 or smc01157 or smc00136 or smc01571 or sma2019 or smc00572 or smc04391 or smc02041 or smb21474 or sma2165 or sma1367 or smb20210 or smc01991 or sma1629 or smc00268 or smc00880 | -
rxn05343_c0: Octanoyl-[acyl-carrier protein]:malonyl-[acyl-carrier-protein] | H+ + Malonyl-acyl-carrierprotein- + Octanoyl-ACP -> CO2 + ACP + 3-oxodecanoyl-acp | cytosol | 2.3.1.179, 2.3.1.180, 2.3.1.41 | (smc01785 and (smc00574 or smc04273 or smc04275)) or smc00327 | -
rxn05338_c0: (3R)-3-Hydroxydecanoyl-[acyl-carrier-protein]:NADP+ oxidoreductase | NADP + (R)-3-Hydroxydecanoyl-[acyl-carrier protein] <-> H+ + NADPH + 3-oxodecanoyl-acp | cytosol | 1.1.1.100, 2.3.1.85, 2.3.1.86 | smc02522 or smc00778 or smc00264 or smb20871 or sma1629 or sma1398 or smc02037 or smc00372 or smc01157 or smc00136 or smc01571 or sma2019 or smc00572 or smc04391 or smc02041 or smb21474 or sma2165 or sma1367 or smb20210 or smc01991 or sma1629 or smc00268 or smc00880 | -
rxn05326_c0: Hexanoyl-[acyl-carrier protein]:malonyl-CoA | H+ + NADH + (2E)-Hexenoyl-[acp] -> NAD + Hexanoyl-ACP | cytosol | 1.3.1.9, 2.3.1.86 | smc00005 or smc00326 | -
rxn05335_c0: (3R)-3-Hydroxypalmitoyl-[acyl-carrier-protein] hydro-lyase | HMA <-> H2O + (2E)-Tetradecenoyl-[acp] | cytosol | 2.3.1.85, 2.3.1.86, 4.2.1.59 | smc02092 or smc00328 | -
rxn05323_c0: Tetradecanoyl-[acyl-carrier protein]:malonyl-CoA | H+ + NADH + (2E)-Tetradecenoyl-[acp] -> NAD + Myristoyl-ACP | cytosol | 1.3.1.9, 2.3.1.86 | smc00005 or smc00326 | -
rxn05351_c0: Tetradecanoyl-[acyl-carrier protein]:malonyl-CoA | NADP + Myristoyl-ACP -> H+ + NADPH + (2E)-Tetradecenoyl-[acp] | cytosol | 1.3.1.10, 2.3.1.85 | smb20493 | - Closed in the default model.
rxn05334_c0: (3R)-3-Hydroxybutanoyl-[acyl-carrier-protein] hydro-lyase | (R)-3-Hydroxyoctanoyl-[acyl-carrier protein] <-> H2O + (2E)-Octenoyl-[acp] | cytosol | 2.3.1.85, 2.3.1.86, 4.2.1.58 | smc00328 or smc02092 | -
rxn05325_c0: Octanoyl-[acyl-carrier protein]:malonyl-CoA | H+ + NADH + (2E)-Octenoyl-[acp] -> NAD + Octanoyl-ACP | cytosol | 1.3.1.9, 2.3.1.86 | smc00005 or smc00326 | -
rxn05352_c0: Octanoyl-[acyl-carrier protein]:malonyl-CoA | H+ + NADPH + (2E)-Octenoyl-[acp] -> NADP + Octanoyl-ACP | cytosol | 1.3.1.10, 1.3.1.39, 2.3.1.85 | smb20493 | - Closed in the default model.
rxn05329_c0: (3R)-3-Hydroxybutanoyl-[acyl-carrier-protein] hydro-lyase | (R)-3-Hydroxybutanoyl-[acyl-carrier protein] <-> H2O + But-2-enoyl-[acyl-carrier protein] | cytosol | 4.2.1.58 | smc02092 or smc00328 | -
rxn05322_c0: Butyryl-[acyl-carrier protein]:malonyl-CoA | H+ + NADH + But-2-enoyl-[acyl-carrier protein] -> NAD + Butyryl-ACP | cytosol | 1.3.1.9, 2.3.1.86 | smc00005 or smc00326 | -
rxn05353_c0: Butyryl-[acyl-carrier protein]:malonyl-CoA | H+ + NADPH + But-2-enoyl-[acyl-carrier protein] -> NADP + Butyryl-ACP | cytosol | 1.3.1.10 | smb20493 | - Closed in the default model.
rxn05333_c0: (3R)-3-Hydroxybutanoyl-[acyl-carrier-protein] hydro-lyase | (R)-3-Hydroxydecanoyl-[acyl-carrier protein] <-> H2O + (2E)-Decenoyl-[acp] | cytosol | 2.3.1.85, 2.3.1.86, 4.2.1.58 | smc00328 or smc02092 | -
rxn05356_c0: Decanoyl-[acyl-carrier protein]:malonyl-CoA | H+ + NADPH + (2E)-Decenoyl-[acp] -> NADP + Decanoyl-ACP | cytosol | 1.3.1.10, 2.3.1.85 | smb20493 | - Closed in the default model.
rxn05327_c0: Decanoyl-[acyl-carrier protein]:malonyl-CoA | H+ + NADH + (2E)-Decenoyl-[acp] -> NAD + Decanoyl-ACP | cytosol | 1.3.1.9, 2.3.1.86 | smc00005 or smc00326 | -
rxn00947_c0: Palmitate:CoA ligase (AMP-forming) | H+ + ATP + CoA + Palmitate -> PPi + AMP + Palmitoyl-CoA | cytosol | 6.2.1.3 | smc00592 or smc02162 or smc00965 or smc00261 | - Closed in the default model.
rxn05332_c0: (3R)-3-Hydroxypalmitoyl-[acyl-carrier-protein] hydro-lyase | R-3-hydroxypalmitoyl-acyl-carrierprotein- <-> H2O + (2E)-Hexadecenoyl-[acp] | cytosol | 2.3.1.85, 2.3.1.86, 4.2.1.61 | smc00328 or smc02092 | -
rxn05328_c0: Hexadecanoyl-[acyl-carrier protein]:malonyl-CoA | H+ + NADH + (2E)-Hexadecenoyl-[acp] -> NAD + hexadecanoyl-acp | cytosol | 1.3.1.9, 2.3.1.86 | smc00005 or smc00326 | -
rxn05354_c0: Hexadecanoyl-[acyl-carrier protein:malonyl-CoA | H+ + NADPH + (2E)-Hexadecenoyl-[acp] -> NADP + hexadecanoyl-acp | cytosol | 1.3.1.10, 2.3.1.85 | smb20493 | - Closed in the default model.
rxn05331_c0: (3R)-3-Hydroxybutanoyl-[acyl-carrier-protein] hydro-lyase | D-3-Hydroxydodecanoyl-[acp] <-> H2O + (2E)-Dodecenoyl-[acp] | cytosol | 2.3.1.85, 2.3.1.86, 4.2.1.58 | smc02092 or smc00328 | -
rxn05324_c0: Dodecanoyl-[acyl-carrier protein]:malonyl-CoA | H+ + NADH + (2E)-Dodecenoyl-[acp] -> NAD + Dodecanoyl-ACP | cytosol | 1.3.1.9, 2.3.1.86 | smc00005 or smc00326 | -
rxn05355_c0: Dodecanoyl-[acyl-carrier protein]: malonyl-CoA | H+ + NADPH + (2E)-Dodecenoyl-[acp] -> NADP + Dodecanoyl-ACP | cytosol | 1.3.1.10, 1.3.1.39, 2.3.1.85 | smb20493 | - Closed in the default model.

Genes: smc02092, smc00328, smc00005, smc00326, smc02522, smc00778, smc00264, smb20871, sma1629, sma1398, smc02037, smc00372, smc01157, smc00136, smc01571, sma2019, smc00572, smc04391, smc02041, smb21474, sma2165, sma1367, smb20210, smc01991, smc00268, smc00880, smc01785, smc00574, smc04273, smc04275, smc00327, smb20493, smc00592, smc02162, smc00965, smc00261, smc00571